One subsystem of 620903.0 (lanl/friendlyNets), a genome-scale metabolic model of Negativicoccus succinicivorans: 3 reactions and 1 gene.
The model file names no subsystems; reactions are grouped by the subsystem or pathway that their identifiers have in BiGG, VMH, KEGG or MetaCyc, so a group may be only a fragment of its pathway.

1. Biotin:CoA ligase (AMP-forming), EC 6.2.1.11, 6.3.4.10, 6.3.4.11
   BIOT + ATP => PPi + Biotinyl-5-AMP  (cytosol)
   Genes: MBB6477471.1

2. Biotinyl-5'-AMP:apo-[carboxylase] ligase (AMP-forming), EC 6.3.4.10, 6.3.4.11, 6.3.4.15
   Biotinyl-5-AMP + Apo-[carboxylase] <=> AMP + H+ + Holo-[carboxylase]  (cytosol)
   Genes: MBB6477471.1

3. S-Adenosyl-L-methionine:8-amino-7-oxononanoate aminotransferase, EC 2.6.1.62
   8-Amino-7-oxononanoate + S-Adenosyl-L-methionine => 7-8-Diaminononanoate + S-Adenosyl-4-methylthio-2-oxobutanoate  (cytosol)

Subsystem: Biotin metabolism